Benzoate degradation in Anaeromyxobacter dehalogenans
Subsystem of Anaeromyxobacter dehalogenans 2CP-C (ModelSEED/ProjectNotebooks), a genome-scale metabolic model of Anaeromyxobacter dehalogenans. It holds 4 reactions and 5 genes.
The model file names no subsystems; reactions are grouped by the subsystem or pathway that their identifiers have in BiGG, VMH, KEGG or MetaCyc, so a group may be only a fragment of its pathway.

1. (S)-3-Hydroxybutanoyl-CoA:NADP+ oxidoreductase (rxn01452), EC 1.1.1.157
   NADP + (S)-3-Hydroxybutyryl-CoA ⇌ Acetoacetyl-CoA + NADPH + H+  (cytosol)
   Genes: peg_1662

2. 4-oxalocrotonate tautomerase (rxn02788), EC 5.3.2.-, 5.3.2.6
   2-Hydroxymuconate ⇌ 4-Oxalocrotonate  (cytosol)
   Genes: peg_308

3. 4-Carboxymethylbut-3-en-4-olide enol-lactonohydrolase (rxn02144), EC 3.1.1.24
   3-oxoadipate-enol-lactone + H2O → H+ + 3-Oxoadipate  (cytosol)
   Genes: peg_346

4. Succinyl-CoA:3-oxoadipate CoA-transferase (rxn02143), EC 2.8.3.6
   Succinyl-CoA + 3-Oxoadipate ⇌ 3-Oxoadipyl-CoA + Succinate  (cytosol)
   Genes: peg_2356 and peg_2355